One subsystem of Magnetospirillum_magneticum_AMB (FreilichLab/Supplementary_methanogenesis), a genome-scale metabolic model of Paramagnetospirillum magneticum: 5 reactions.
The model file names no subsystems; reactions are grouped by the subsystem or pathway that their identifiers have in BiGG, VMH, KEGG or MetaCyc, so a group may be only a fragment of its pathway.

- Protoanemonin + H2O <-> H+ + cis-Acetylacrylate in the cytosol_0. Reaction Added from: gene association: original name:Protoanemonin lactonohydrolase added from:Magnetospirillum_SEED_model (EC 3.1.1.45), no gene assigned.
- NADH + H+ + Benzene + O2 -> cis-Benzeneglycol + NAD in the cytosol_0. benzene,NADH:oxygene 1,2-oxidoreductase (EC 1.14.12.3), no gene assigned.
- cis-Benzeneglycol + NAD -> NADH + H+ + Catechol in the cytosol_0. cis-1,2-dihydrobenzene-1,2-diol:NAD+ oxidoreductase (EC 1.3.1.19), no gene assigned.
- NADH + H+ + Benzene + O2 -> Phenol + H2O + NAD in the cytosol_0. phenol hydroxylase, no gene assigned.
- Phenol + NADH + H+ + O2 -> H2O + Catechol + NAD in the cytosol_0. phenol hydroxylase (EC 1.14.13.M20), no gene assigned.

Subsystem: Chlorocyclohexane and chlorobenzene degradation